Starch and sucrose metabolism in Serratia liquefaciens
Subsystem of Serratia_liquefaciens_S45_bc45__testmultiplegenomes_RAST_fbamodel_SEED_model (TheMEMOLab/SalmonMicrobialGenomeAtlas_SMGA), a genome-scale metabolic model of Serratia liquefaciens. It holds 10 reactions and 10 genes.
The model file names no subsystems; reactions are grouped by the subsystem or pathway that their identifiers have in BiGG, VMH, KEGG or MetaCyc, so a group may be only a fragment of its pathway.

1. ATP alpha D glucose 1 phosphate adenylyltransferase (rxn00695_c0), EC 2.7.7.27
   ATP + Glucose-1-phosphate → PPi + ADPglucose  (cytosol_0)
   Genes: Serratia_liquefaciens_S45_bc45__testmultiplegenomes.RAST.CDS.2197

2. alpha,alpha-Trehalose-6-phosphate phosphoglucohydrolase (rxn00606_c0), EC 3.2.1.122, 3.2.1.93
   H2O + Trehalose 6-phosphate ⇌ D-Glucose + D-glucose-6-phosphate  (cytosol_0)
   Genes: Serratia_liquefaciens_S45_bc45__testmultiplegenomes.RAST.CDS.1444

3. Amylomaltase (maltotetraose) (rxn08127_c0), EC 2.4.1.25, 2.4.1.8, 3.2.1.20
   Maltose + Maltotetraose ⇌ D-Glucose + Maltopentaose  (cytosol_0)
   Genes: Serratia_liquefaciens_S45_bc45__testmultiplegenomes.RAST.CDS.2218

4. Maltose phosphate 1 beta D glucosyltransferase (rxn01132_c0), EC 2.4.1.8
   Phosphate + Maltose ⇌ D-Glucose + beta-D-Glucose 1-phosphate  (cytosol_0)
   Genes: Serratia_liquefaciens_S45_bc45__testmultiplegenomes.RAST.CDS.2199

5. Amylomaltase (maltopentaose) (rxn08128_c0), EC 2.4.1.25, 2.4.1.8, 3.2.1.20
   Maltose + Maltopentaose ⇌ D-Glucose + Maltohexaose  (cytosol_0)
   Genes: Serratia_liquefaciens_S45_bc45__testmultiplegenomes.RAST.CDS.2218

6. Amylomaltase (maltotriose) (rxn08126_c0), EC 2.4.1.25, 2.4.1.8, 3.2.1.20
   Maltose + Amylotriose ⇌ D-Glucose + Maltotetraose  (cytosol_0)
   Genes: Serratia_liquefaciens_S45_bc45__testmultiplegenomes.RAST.CDS.2218

7. Maltodextrin glucosidase (maltotriose) (rxn05746_c0), EC 2.4.1.8, 3.2.1.20
   H2O + Amylotriose ⇌ D-Glucose + Maltose  (cytosol_0)
   Genes: Serratia_liquefaciens_S45_bc45__testmultiplegenomes.RAST.CDS.856 or Serratia_liquefaciens_S45_bc45__testmultiplegenomes.RAST.CDS.2383

8. maltose glucohydrolase (rxn00022_c0), EC 3.2.1.20
   H2O + Maltose → 2 D-Glucose  (cytosol_0)
   Genes: (Serratia_liquefaciens_S45_bc45__testmultiplegenomes.RAST.CDS.2383 or Serratia_liquefaciens_S45_bc45__testmultiplegenomes.RAST.CDS.856) or (Serratia_liquefaciens_S45_bc45__testmultiplegenomes.RAST.CDS.4534 or Serratia_liquefaciens_S45_bc45__testmultiplegenomes.RAST.CDS.3218)

9. Maltose-6'-phosphate 6-phosphoglucohydrolase (rxn00607_c0), EC 3.2.1.122
   H2O + maltose-6-phosphate → D-Glucose + D-glucose-6-phosphate  (cytosol_0)
   Genes: Serratia_liquefaciens_S45_bc45__testmultiplegenomes.RAST.CDS.5097

10. cellobiose glucohydrolase (rxn00222_c0), EC 3.2.1.21, 3.2.1.74
   H2O + CELB → 2 D-Glucose  (cytosol_0)
   Genes: Serratia_liquefaciens_S45_bc45__testmultiplegenomes.RAST.CDS.451